1948480.0 (lanl/friendlyNets): Pyruvate metabolism
Organism: Dehalococcoidia bacterium UBA2158
3 reactions and 4 genes.
The model file names no subsystems; reactions are grouped by the subsystem or pathway that their identifiers have in BiGG, VMH, KEGG or MetaCyc, so a group may be only a fragment of its pathway.

1. ATP:pyruvate,water phosphotransferase (rxn00147_c0), EC 2.7.9.2
   H2O + ATP + Pyruvate -> Phosphate + AMP + Phosphoenolpyruvate + 3 H+  (cytosol)
   Genes: MCZ7576565.1 or MCZ7576220.1

2. ATP:pyruvate,phosphate phosphotransferase (rxn00151_c0), EC 2.7.9.1
   ATP + Phosphate + Pyruvate -> PPi + AMP + Phosphoenolpyruvate + 2 H+  (cytosol)
   Genes: MCZ7576860.1

3. (R)-S-Lactoylglutathione hydrolase (rxn01274_c0), EC 3.1.2.6
   (R)-S-Lactoylglutathione + H2O -> GSH + D-Lactate + H+  (cytosol)
   Genes: MCZ7576221.1

Genes: MCZ7576565.1, MCZ7576220.1, MCZ7576860.1, MCZ7576221.1